# Cardiolipin Biosynthesis CL(i-16:0/17:0/21:0/24:0) (PW239630)

Organism: Homo sapiens
Category: Metabolic

## Reactions among these elements
1. Dihydroxyacetone phosphate + NADH => Glycerol 3-phosphate + NAD; enzyme: Glycerol-3-phosphate dehydrogenase [NAD(+)], cytoplasmic (GPD1)

## Proteins
Glycerol-3-phosphate dehydrogenase [NAD(+)], cytoplasmic (GPD1, P21695); 1-Acyl-sn-glycerol-3-phosphate acyltransferase epsilon (AGPAT5, Q9NUQ2); Phosphatidate cytidylyltransferase 2 (CDS2, O95674); CDP-diacylglycerol--glycerol-3-phosphate 3-phosphatidyltransferase, mitochondrial (PGS1, Q32NB8); Phosphatidylglycerophosphatase and protein-tyrosine phosphatase 1 (PTPMT1, Q8WUK0); Cardiolipin synthase (CRLS1, Q9UJA2); Glycerol-3-phosphate acyltransferase

## Genes in the diagram
GPAM

## Metabolites
Coenzyme A; Cytidine monophosphate; Cytidine triphosphate; Dihydroxyacetone phosphate; Glycerol 3-phosphate; Heptadecanoyl-CoA; Hydrogen Ion; Isohexadecanoyl-CoA; NAD; NADH; PG(16:0/16:0); Phosphate; Pyrophosphate; Water

## Summary
Cardiolipin (CL) is an important component of the inner mitochondrial membrane where it constitutes about 20% of the total lipid composition. It is essential for the optimal function of numerous enzymes that are involved in mitochondrial energy metabolism (Wikipedia). Cardiolipin biosynthesis occurs mainly in the mitochondria, but there also exists an alternative synthesis route for CDP-diacylglycerol that takes place in the endoplasmic reticulum. This second route may supplement this pathway. All membrane-localized enzymes are coloured dark green in the image. First, dihydroxyacetone phosphate (or glycerone phosphate) from glycolysis is used by the cytosolic enzyme glycerol-3-phosphate dehydrogenase [NAD(+)] to synthesize sn-glycerol 3-phosphate. Second, the mitochondrial outer membrane enzyme glycerol-3-phosphate acyltransferase esterifies an acyl-group to the sn-1 position of sn-glycerol 3-phosphate to form 1-acyl-sn-glycerol 3-phosphate (lysophosphatidic acid or LPA). Third, the enzyme 1-acyl-sn-glycerol-3-phosphate acyltransferase converts LPA into phosphatidic acid (PA or 1,2-diacyl-sn-glycerol 3-phosphate) by esterifying an acyl-group to the sn-2 position of the glycerol backbone. PA is then transferred to the inner mitochondrial membrane to continue cardiolipin synthesis. Fourth, magnesium-dependent phosphatidate cytidylyltransferase catalyzes the conversion of PA into CDP-diacylglycerol. Fifth, CDP-diacylglycerol--glycerol-3-phosphate 3-phosphatidyltransferase synthesizes phosphatidylglycerophosphate (PGP). Sixth, phosphatidylglycerophosphatase and protein-tyrosine phosphatase dephosphorylates PGP to form phosphatidylglycerol (PG). Last, cardiolipin synthase catalyzes the synthesis of cardiolipin by transferring a phosphatidyl group from a second CDP-diacylglycerol to PG. It requires a divalent metal cation cofactor.

## References
PMID 16678169, PMID 21173190, PMID 22409430, PMID 16460752